filtered-Reactions.tbl (DriesClose/Validation-PaRMMoSaHN): 10-cis-heptadecenoyl-CoA degradation (yeast)
Organism: an organism or community that the file does not name
19 reactions and 2 genes.

- CoA + 3-Oxoadipyl-CoA → Acetyl-CoA + Succinyl-CoA in the cytosol. Succinyl-CoA:acetyl-CoA C-acyltransferase (EC 2.3.1.9, 2.3.1.16), encoded by MAHDIM_08525 or MAHDIM_10125.
- Acetyl-CoA + Propionyl-CoA ⇌ CoA + 2-Methylacetoacetyl-CoA in the cytosol. acetyl-CoA:propanoyl-CoA 2-C-acetyltransferase (EC 2.3.1.9, 2.3.1.16), encoded by MAHDIM_08525 or MAHDIM_10125.
- Acetyl-CoA + Butyryl-CoA ⇌ CoA + 3-Oxohexanoyl-CoA in the cytosol. butanoyl-CoA:acetyl-CoA C-butanoyltransferase (EC 2.3.1.9, 2.3.1.16), encoded by MAHDIM_08525 or MAHDIM_10125.
- Acetyl-CoA + Octanoyl-CoA ⇌ CoA + 3-Oxodecanoyl-CoA in the cytosol. Octanoyl-CoA:acetyl-CoA C-acyltransferase (EC 2.3.1.9, 2.3.1.16), encoded by MAHDIM_08525 or MAHDIM_10125.
- Acetyl-CoA + Myristoyl-CoA ⇌ CoA + 3-Oxopalmitoyl-CoA in the cytosol. myristoyl-CoA:acetylCoA C-myristoyltransferase (EC 2.3.1.9, 2.3.1.16), encoded by MAHDIM_08525 or MAHDIM_10125.
- Acetyl-CoA + Decanoyl-CoA ⇌ CoA + 3-Oxododecanoyl-CoA in the cytosol. Decanoyl-CoA:acetyl-CoA C-acyltransferase (EC 2.3.1.9, 2.3.1.16), encoded by MAHDIM_08525 or MAHDIM_10125.
- Acetyl-CoA + Hexanoyl-CoA ⇌ CoA + 3-Oxooctanoyl-CoA in the cytosol. Hexanoyl-CoA:acetyl-CoA C-acyltransferase (EC 2.3.1.9, 2.3.1.16), encoded by MAHDIM_08525 or MAHDIM_10125.
- CoA + Benzoyl acetyl-CoA ⇌ H+ + Acetyl-CoA + Benzoyl-CoA in the cytosol. rxn03796 (EC 2.3.1.9, 2.3.1.16), encoded by MAHDIM_08525 or MAHDIM_10125.
- Acetyl-CoA + Acyl-CoA ⇌ CoA + 3-Oxoacyl-CoA in the cytosol. Acyl-CoA:acetyl-CoA C-acyltransferase (EC 2.3.1.9, 2.3.1.16), encoded by MAHDIM_08525 or MAHDIM_10125.
- Acetyl-CoA + Lauroyl-CoA ⇌ CoA + 3-Oxotetradecanoyl-CoA in the cytosol. Lauroyl-CoA:acetyl-CoA C-acyltransferase (EC 2.3.1.9, 2.3.1.16), encoded by MAHDIM_08525 or MAHDIM_10125.
- Acetyl-CoA + OPC6-CoA ⇌ CoA + 3-Oxo-OPC8-CoA in the cytosol. rxn07681 (EC 2.3.1.9, 2.3.1.16), encoded by MAHDIM_08525 or MAHDIM_10125.
- Acetyl-CoA + OPC4-CoA ⇌ CoA + 3-Oxo-OPC6-CoA in the cytosol. rxn07685 (EC 2.3.1.9, 2.3.1.16), encoded by MAHDIM_08525 or MAHDIM_10125.
- Acetyl-CoA + (+)-7-Isojasmonic acid CoA ⇌ CoA + 3-Oxo-OPC4-CoA in the cytosol. rxn07689 (EC 2.3.1.9, 2.3.1.16), encoded by MAHDIM_08525 or MAHDIM_10125.
- Acetyl-CoA + (4Z,7Z,10Z,13Z,16Z,19Z)-Docosahexaenoyl-CoA ⇌ CoA + (6Z,9Z,12Z,15Z,18Z,21Z)-3-Oxotetracosahexa-6,9,12,15,18,21-enoyl-CoA in the cytosol. rxn07727 (EC 2.3.1.9, 2.3.1.16), encoded by MAHDIM_08525 or MAHDIM_10125.
- Acetyl-CoA + (4Z,7Z,10Z,13Z,16Z)-Docosapentaenoyl-CoA ⇌ CoA + (6Z,9Z,12Z,15Z,18Z)-3-Oxotetracosapenta-6,9,12,15,18-enoyl-CoA in the cytosol. rxn07743 (EC 2.3.1.9, 2.3.1.16), encoded by MAHDIM_08525 or MAHDIM_10125.
- CoA + 7-Methyl-3-oxo-6-octenoyl-CoA ⇌ Acetyl-CoA + 5-Methylhex-4-enoyl-CoA in the cytosol. 7-methyl-3-oxo-6-octenoyl-CoA:acetyl-CoA C-acyltransferase (EC 2.3.1.9, 2.3.1.16), encoded by MAHDIM_08525 or MAHDIM_10125.
- CoA + 5-Methyl-3-oxo-4-hexenoyl-CoA ⇌ H+ + Acetyl-CoA + Dimethylacryloyl-CoA in the cytosol. 3-methylcrotonyl-CoA:acetyl-CoA C-acyltransferase (EC 2.3.1.9, 2.3.1.16), encoded by MAHDIM_08525 or MAHDIM_10125.
- CoA + 3alpha,7alpha-Dihydroxy-5beta-24-oxocholestanoyl-CoA → Propionyl-CoA + Chenodeoxyglycocholoyl-CoA in the cytosol. acetyl-CoA C-acyltransferase, putative / 3-ketoacyl-CoA thiolase, putative (EC 2.3.1.9, 2.3.1.16), encoded by MAHDIM_08525 or MAHDIM_10125.
- CoA + 3-Oxostearoyl-CoA → H+ + Acetyl-CoA + Palmitoyl-CoA in the cytosol. 3-ketoacyl-CoA thiolase (EC 2.3.1.9, 2.3.1.16), encoded by MAHDIM_08525 or MAHDIM_10125.

Genes: MAHDIM_08525, MAHDIM_10125